TRANSPORT, EXTRACELLULAR in an organism or community that the file does not name (part 2 of 6)
Subsystem of reduced_model_S16 (LewisLabUCSD/iCHO3K), a genome-scale metabolic model of an organism or community that the file does not name. It holds 995 reactions and 226 genes.

164. Glucuronidated bile acid excretion (HCA-24G)
   atp c10h12n5o13p3 [cytosol] + h2o [cytosol] + hyocholic acid-24glucuronide, hca-24g [cytosol] → H+ [cytosol] + phosphate [cytosol] + adp c10h12n5o10p2 [cytosol] + hyocholic acid-24glucuronide, hca-24g [extracellular space]
   Genes: Abcc3 or Abcb11 or Abcc2 or Abcg2

165. Glucuronidated bile acid excretion (HCA-6G)
   atp c10h12n5o13p3 [cytosol] + h2o [cytosol] + hyocholic acid-6glucuronide, hca-6g [cytosol] → H+ [cytosol] + phosphate [cytosol] + adp c10h12n5o10p2 [cytosol] + hyocholic acid-6glucuronide, hca-6g [extracellular space]
   Genes: Abcc3 or Abcb11 or Abcc2 or Abcg2

166. xenobiotic transport
   umbelliferone; 7-hydroxy-2h-1-benzopyran-2-one [extracellular space] ⇌ umbelliferone; 7-hydroxy-2h-1-benzopyran-2-one [cytosol]

167. Glucuronidated bile acid excretion (HDCA-24G)
   atp c10h12n5o13p3 [cytosol] + h2o [cytosol] + hyodeoxycholic acid-24glucuronide, hdca-24g [cytosol] → H+ [cytosol] + phosphate [cytosol] + adp c10h12n5o10p2 [cytosol] + hyodeoxycholic acid-24glucuronide, hdca-24g [extracellular space]
   Genes: Abcc3 or Abcb11 or Abcc2 or Abcg2

168. Glucuronidated Compound Transport (HDCA-24G)
   hyodeoxycholic acid-24glucuronide, hdca-24g [cytosol] ⇌ hyodeoxycholic acid-24glucuronide, hdca-24g [endoplasmic reticulum]

169. Glucuronidated bile acid excretion (HDCA-6G)
   atp c10h12n5o13p3 [cytosol] + h2o [cytosol] + hyodeoxycholic acid-6glucuronide, hdca-6g [cytosol] → H+ [cytosol] + phosphate [cytosol] + adp c10h12n5o10p2 [cytosol] + hyodeoxycholic acid-6glucuronide, hdca-6g [extracellular space]
   Genes: Abcc3 or Abcb11 or Abcc2 or Abcg2

170. HMR 0261
   atp c10h12n5o13p3 [cytosol] + h2o [cytosol] + vaccenic acid [cytosol] → H+ [cytosol] + phosphate [cytosol] + adp c10h12n5o10p2 [cytosol] + vaccenic acid [extracellular space]
   Genes: Abca1

171. HMR 0317
   atp c10h12n5o13p3 [cytosol] + h2o [cytosol] + behenate, docosanoate [cytosol] → H+ [cytosol] + phosphate [cytosol] + adp c10h12n5o10p2 [cytosol] + behenate, docosanoate [extracellular space]
   Genes: Abca1

172. HMR 0415
   atp c10h12n5o13p3 [cytosol] + h2o [cytosol] + adrenic acid [cytosol] → H+ [cytosol] + phosphate [cytosol] + adp c10h12n5o10p2 [cytosol] + adrenic acid [extracellular space]
   Genes: Abca1

173. HMR 0770
   d-glucosyl-n-acylsphingosine [cytosol] ⇌ d-glucosyl-n-acylsphingosine [extracellular space]
   Genes: Gltp

174. HMR 6989
   sodium [extracellular space] + iodide [extracellular space] → iodide [cytosol] + sodium [cytosol]
   Genes: Slc5a5

175. HMR 9191
   d-serine [extracellular space] → d-serine [cytosol]
   Genes: Slc7a10 or Slc3a2

176. hydroxyphenylacetate transport via diffusion
   4-hydroxyphenylacetate [cytosol] ⇌ 4-hydroxyphenylacetate [extracellular space]

177. heparan sulfate transport, golgi to extracellular
   heparan sulfate proteoglycan [Golgi apparatus] → heparan sulfate proteoglycan [extracellular space]

178. Hypoxanthine transport
   hypoxanthine [extracellular space] ⇌ hypoxanthine [cytosol]
   Genes: Slc29a2 or LOC100754792

179. L-iduronate transport, extracellular
   l-iduronate [extracellular space] ⇌ l-iduronate [cytosol]

180. Transport of Indole-3-Acetate
   indole 3 acetate c10h8no2 [cytosol] ⇌ indole 3 acetate c10h8no2 [extracellular space]

181. Inosine transport (diffusion)
   inosine [extracellular space] ⇌ inosine [cytosol]
   Genes: Slc29a2 or LOC100754792

182. keratan sulfate II (core2) transport, golgi to extracellular
   keratan sulfate ii (core 2-linked) [Golgi apparatus] → keratan sulfate ii (core 2-linked) [extracellular space]

183. keratan sulfate II (core4) transport, golgi to extracellular
   keratan sulfate ii (core 4-linked) [Golgi apparatus] → keratan sulfate ii (core 4-linked) [extracellular space]

184. Glucuronidated bile acid excretion (LCA-24G)
   atp c10h12n5o13p3 [cytosol] + h2o [cytosol] + lithocholic acid-24glucuronide, cdca-24g [cytosol] → H+ [cytosol] + phosphate [cytosol] + adp c10h12n5o10p2 [cytosol] + lithocholic acid-24glucuronide, cdca-24g [extracellular space]
   Genes: Abcc3 or Abcb11 or Abcc2 or Abcg2

185. Glucuronidated bile acid excretion (LCA-3G)
   atp c10h12n5o13p3 [cytosol] + h2o [cytosol] + lithocholic acid-3glucuronide, cdca-3g [cytosol] → H+ [cytosol] + phosphate [cytosol] + adp c10h12n5o10p2 [cytosol] + lithocholic acid-3glucuronide, cdca-3g [extracellular space]
   Genes: Abcc3 or Abcb11 or Abcc2 or Abcg2

186. lactose transport from Golgi to extracellular (via vesicle)
   lactose c12h22o11 [Golgi apparatus] → lactose c12h22o11 [extracellular space]

187. leukotriene B4 transport
   atp c10h12n5o13p3 [cytosol] + h2o [cytosol] + leukotriene b4(1-) [extracellular space] ⇌ H+ [cytosol] + phosphate [cytosol] + adp c10h12n5o10p2 [cytosol] + 5,12-dihydroxy-6,8,10,14-eicosatetraenoic acid [cytosol]
   Genes: Abcc4

188. xenobiotic transport
   limnen c [extracellular space] ⇌ limnen c [cytosol]

189. Transport of L-Kynurenine
   l-kynurenine [extracellular space] ⇌ l-kynurenine [cytosol]
   Genes: Slc43a1 or Slc43a2

190. lysophosphatidylcholine transport
   lysophosphatidylcholine [extracellular space] ⇌ lysophosphatidylcholine [cytosol]
   Genes: Mfsd2a or Mfsd2b

191. mannose transport (uniport)
   d-mannose [extracellular space] ⇌ d-mannose [cytosol]
   Genes: Slc2a1 or Slc2a2 or LOC100770570

192. sodium proton antiporter (H:NA is 1:1)
   H+ [extracellular space] + sodium [cytosol] ⇌ H+ [cytosol] + sodium [extracellular space]
   Genes: Slc9a1 or Slc9a2 or Slc9a3 or Slc9a4 or Slc9a5 or Slc9a6 or Slc9a7 or Slc9a8 or Slc9a9

193. xenobiotic transport
   naphthalene [extracellular space] ⇌ naphthalene [cytosol]
   Genes: Abcb1

194. oagd3 hs transport
   9-o-acetylated gd3 [cytosol] ⇌ 9-o-acetylated gd3 [extracellular space]

195. oagt3 hs transport
   9-o-acetylated gt3 [cytosol] ⇌ 9-o-acetylated gt3 [extracellular space]

196. xenobiotic transport
   naphthalene epoxide [extracellular space] ⇌ naphthalene epoxide [cytosol]
   Genes: Abcb1

197. Transport of 1-Alkyl 2-Acteylglycerol 3-Phosphocholine
   atp c10h12n5o13p3 [cytosol] + h2o [cytosol] + 1-alkyl 2-acteylglycerol 3-phosphocholine [cytosol] → H+ [cytosol] + phosphate [cytosol] + adp c10h12n5o10p2 [cytosol] + 1-alkyl 2-acteylglycerol 3-phosphocholine [extracellular space]
   Genes: Abcb4 or Abca1 or Atp8b1 or Atp8b2 or Atp10a

198. phosphatidylcholine transporter
   atp c10h12n5o13p3 [cytosol] + h2o [cytosol] + phosphatidylcholine [cytosol] → H+ [cytosol] + phosphate [cytosol] + adp c10h12n5o10p2 [cytosol] + phosphatidylcholine [extracellular space]
   Genes: Abcb4

199. xenobiotic transport
   perillyl alcohol [extracellular space] ⇌ perillyl alcohol [cytosol]
   Genes: Abcb1

200. Phosphatidylglycerol Transport by ABCa3
   atp c10h12n5o13p3 [cytosol] + h2o [cytosol] + phosphatidylglycerol(1-) [cytosol] → H+ [cytosol] + phosphate [cytosol] + adp c10h12n5o10p2 [cytosol] + phosphatidylglycerol(1-) [extracellular space]
   Genes: Abca3

201. Secretion of Phenylacetylglycine
   phenylacetylglycine [cytosol] → phenylacetylglycine [extracellular space]
   Genes: Slc16a5

202. heme transport
   protoheme c34h30fen4o4 [extracellular space] ⇌ protoheme c34h30fen4o4 [cytosol]
   Genes: Slc46a1 or Lrp1 or Slc48a1 or Flvcr1

203. Transport of Phenylpyruvate via Proton Symport
   H+ [extracellular space] + keto-phenylpyruvate [extracellular space] ⇌ H+ [cytosol] + phenylpyruvate [cytosol]
   Genes: Slc16a1 or Slc16a7 or Slc16a3

204. fatty acid transport via diffusion
   phytanic acid [extracellular space] ⇌ phytanic acid [cytosol]

205. phosphate transport in/out via Na+ symporter
   1.5 sodium [extracellular space] + phosphate [extracellular space] ⇌ phosphate [cytosol] + 1.5 sodium [cytosol]
   Genes: Slc20a1 or Slc20a2

206. phosphate transport in/out via two Na+ symporter
   2 sodium [extracellular space] + phosphate [extracellular space] ⇌ phosphate [cytosol] + 2 sodium [cytosol]
   Genes: Slc34a3 or Slc20a2 or Slc20a1

207. Transport of Pregnenolone Sulfate, Extracellular
   atp c10h12n5o13p3 [cytosol] + h2o [cytosol] + pregnenolone sulfate [cytosol] → H+ [cytosol] + phosphate [cytosol] + adp c10h12n5o10p2 [cytosol] + pregnenolone sulfate [extracellular space]
   Genes: Abcb1

208. Transport of Pregnenolone, Extracellular
   atp c10h12n5o13p3 [cytosol] + h2o [cytosol] + pregnenolone [cytosol] → H+ [cytosol] + phosphate [cytosol] + adp c10h12n5o10p2 [cytosol] + pregnenolone [extracellular space]
   Genes: Abcb1

209. pyruvate reversible transport via proton symport
   H+ [extracellular space] + pyruvate [extracellular space] ⇌ H+ [cytosol] + pyruvate [cytosol]
   Genes: Slc16a3 or Slc16a7 or Slc16a1

210. Acetoacetate/Pyruvate extracellular transport
   acetoacetate [cytosol] + pyruvate [extracellular space] ⇌ pyruvate [cytosol] + acetoacetate [extracellular space]
   Genes: Slc16a1

211. acetoacetate transport via proton symport
   H+ [extracellular space] + acetoacetate [extracellular space] ⇌ H+ [cytosol] + acetoacetate [cytosol]
   Genes: Slc16a1 or Slc16a7 or Slc16a8 or Slc16a3 or Slc16a14

212. Acetoacetate/Acetate extracellular transport
   acetoacetate [cytosol] + acetate [extracellular space] ⇌ acetate [cytosol] + acetoacetate [extracellular space]
   Genes: Slc16a1

213. acetate reversible transport via proton symport
   H+ [extracellular space] + acetate [extracellular space] ⇌ H+ [cytosol] + acetate [cytosol]
   Genes: Slc16a1 or Slc16a7 or Slc16a8 or Slc16a3 or Slc16a14

214. 2-Hydroxybutyrate/Acetate extracellular transport
   2 hydroxybutyrate c4h7o3 [cytosol] + acetate [extracellular space] ⇌ acetate [cytosol] + 2 hydroxybutyrate c4h7o3 [extracellular space]
   Genes: Slc16a1

215. 2-hydroxybutyrate cotransport with proton
   H+ [extracellular space] + 2 hydroxybutyrate c4h7o3 [extracellular space] ⇌ H+ [cytosol] + 2 hydroxybutyrate c4h7o3 [cytosol]
   Genes: Slc16a7 or Slc16a1 or Slc16a3 or Slc16a8

216. 2-Hydroxybutyrate/Acetoacetate extracellular transport
   acetoacetate [cytosol] + 2 hydroxybutyrate c4h7o3 [extracellular space] ⇌ 2 hydroxybutyrate c4h7o3 [cytosol] + acetoacetate [extracellular space]
   Genes: Slc16a1

217. 2-Hydroxybutyrate/pyruvate extracellular transport
   2 hydroxybutyrate c4h7o3 [cytosol] + pyruvate [extracellular space] ⇌ pyruvate [cytosol] + 2 hydroxybutyrate c4h7o3 [extracellular space]
   Genes: Slc16a1

218. 2-Hydroxybutyrate/Formate extracellular transport
   2 hydroxybutyrate c4h7o3 [cytosol] + formate [extracellular space] ⇌ formate [cytosol] + 2 hydroxybutyrate c4h7o3 [extracellular space]
   Genes: Slc16a1

219. 2-Hydroxybutyrate/Propionate extracellular transport
   2 hydroxybutyrate c4h7o3 [cytosol] + propionate (n-c3:0) [extracellular space] ⇌ 2 hydroxybutyrate c4h7o3 [extracellular space] + propionate (n-c3:0) [cytosol]
   Genes: Slc16a1

220. 2-Hydroxybutyrate/Lactate extracellular transport
   (s)-lactate [extracellular space] + 2 hydroxybutyrate c4h7o3 [cytosol] ⇌ (s)-lactate [cytosol] + 2 hydroxybutyrate c4h7o3 [extracellular space]
   Genes: Slc16a1

221. 2-Hydroxybutyrate/Butyrate extracellular transport
   2 hydroxybutyrate c4h7o3 [cytosol] + butyrate (n-c4:0) [extracellular space] ⇌ 2 hydroxybutyrate c4h7o3 [extracellular space] + butyrate (n-c4:0) [cytosol]
   Genes: Slc16a1

222. 2-Hydroxybutyrate/retinoate extracellular transport
   2 hydroxybutyrate c4h7o3 [cytosol] + retinoate [extracellular space] ⇌ 2 hydroxybutyrate c4h7o3 [extracellular space] + retinoate [cytosol]
   Genes: Slc16a1

223. 2-oxoglutarate/2-hydroxybutyrate extracellular transport
   2 hydroxybutyrate c4h7o3 [cytosol] + 2-oxoglutarate [extracellular space] ⇌ 2-oxoglutarate [cytosol] + 2 hydroxybutyrate c4h7o3 [extracellular space]
   Genes: Slc16a1

224. 3-hydroxybutyrate/2-hydroxybutyrate extracellular transport
   2 hydroxybutyrate c4h7o3 [cytosol] + (r)-3-hydroxybutanoate [extracellular space] ⇌ 2 hydroxybutyrate c4h7o3 [extracellular space] + (r)-3-hydroxybutanoate [cytosol]
   Genes: Slc16a1

225. Major Facilitator(MFS) TCDB:2.A.1.13.1
   (r)-3-hydroxybutanoate [cytosol] + pyruvate [extracellular space] ⇌ pyruvate [cytosol] + (r)-3-hydroxybutanoate [extracellular space]
   Genes: Slc16a1

226. 2-oxoglutarate/3-hydroxybutyrate extracellular transport
   2-oxoglutarate [extracellular space] + (r)-3-hydroxybutanoate [cytosol] ⇌ 2-oxoglutarate [cytosol] + (r)-3-hydroxybutanoate [extracellular space]
   Genes: Slc16a1

227. Transport of Glutarate, Extracellular, Antiport
   2-oxoglutarate [extracellular space] + glutarate [cytosol] ⇌ 2-oxoglutarate [cytosol] + glutarate [extracellular space]
   Genes: Slc22a8

228. Transport of Homovanillate by Oat3
   homovanillate [cytosol] + 2-oxoglutarate [extracellular space] ⇌ 2-oxoglutarate [cytosol] + homovanillate [extracellular space]
   Genes: Slc22a8

229. Major Facilitator(MFS) TCDB:2.A.1.13.1
   2-oxoglutarate [cytosol] + pyruvate [extracellular space] ⇌ pyruvate [cytosol] + 2-oxoglutarate [extracellular space]
   Genes: Slc16a1

230. Oxoglutarate active transport
   sodium [extracellular space] + 2-oxoglutarate [extracellular space] → 2-oxoglutarate [cytosol] + sodium [cytosol]
   Genes: Slc25a19 or Slc25a21

231. 2-oxoglutarate/Acetate extracellular transport
   acetate [cytosol] + 2-oxoglutarate [extracellular space] ⇌ 2-oxoglutarate [cytosol] + acetate [extracellular space]
   Genes: Slc16a1

232. Major Facilitator(MFS) TCDB:2.A.1.13.1
   acetate [cytosol] + pyruvate [extracellular space] ⇌ pyruvate [cytosol] + acetate [extracellular space]
   Genes: Slc16a1

233. Acetate/formate extracellular transport
   formate [cytosol] + acetate [extracellular space] ⇌ acetate [cytosol] + formate [extracellular space]
   Genes: Slc16a1

234. Acetate/Propionate extracellular transport
   acetate [extracellular space] + propionate (n-c3:0) [cytosol] ⇌ acetate [cytosol] + propionate (n-c3:0) [extracellular space]
   Genes: Slc16a1

235. Acetate/Lactate extracellular transport
   (s)-lactate [cytosol] + acetate [extracellular space] ⇌ acetate [cytosol] + (s)-lactate [extracellular space]
   Genes: Slc16a1

236. Acetate/Butyrate extracellular transport
   acetate [extracellular space] + butyrate (n-c4:0) [cytosol] ⇌ acetate [cytosol] + butyrate (n-c4:0) [extracellular space]
   Genes: Slc16a1

237. Acetate/retinoate extracellular transport
   acetate [extracellular space] + retinoate [cytosol] ⇌ acetate [cytosol] + retinoate [extracellular space]
   Genes: Slc16a1

238. Acetate/3-hydroxybutyrate extracellular transport
   acetate [extracellular space] + (r)-3-hydroxybutanoate [cytosol] ⇌ acetate [cytosol] + (r)-3-hydroxybutanoate [extracellular space]
   Genes: Slc16a1

239. Formate/3-hydroxybutyrate extracellular transport
   (r)-3-hydroxybutanoate [cytosol] + formate [extracellular space] ⇌ formate [cytosol] + (r)-3-hydroxybutanoate [extracellular space]
   Genes: Slc16a1

240. Major Facilitator(MFS) TCDB:2.A.1.13.1
   (r)-3-hydroxybutanoate [cytosol] + propionate (n-c3:0) [extracellular space] ⇌ (r)-3-hydroxybutanoate [extracellular space] + propionate (n-c3:0) [cytosol]
   Genes: Slc16a1

241. 3-hydroxybutyrate/Acetoacetate extracellular transport
   acetoacetate [extracellular space] + (r)-3-hydroxybutanoate [cytosol] ⇌ acetoacetate [cytosol] + (r)-3-hydroxybutanoate [extracellular space]
   Genes: Slc16a1

242. Acetoacetate/formate extracellular transport
   acetoacetate [cytosol] + formate [extracellular space] ⇌ formate [cytosol] + acetoacetate [extracellular space]
   Genes: Slc16a1

243. Acetoacetate/Pyruvate extracellular transport
   acetoacetate [cytosol] + propionate (n-c3:0) [extracellular space] ⇌ acetoacetate [extracellular space] + propionate (n-c3:0) [cytosol]
   Genes: Slc16a1

244. Acetoacetate/lactate extracellular transport
   acetoacetate [cytosol] + (s)-lactate [extracellular space] ⇌ (s)-lactate [cytosol] + acetoacetate [extracellular space]
   Genes: Slc16a1

245. Acetoacetate/retinoate extracellular transport
   acetoacetate [cytosol] + retinoate [extracellular space] ⇌ acetoacetate [extracellular space] + retinoate [cytosol]
   Genes: Slc16a1

246. 2-oxoglutarate/Acetoacetate extracellular transport
   acetoacetate [cytosol] + 2-oxoglutarate [extracellular space] ⇌ 2-oxoglutarate [cytosol] + acetoacetate [extracellular space]
   Genes: Slc16a1

247. Butyrate/Acetoacetate extracellular transport
   acetoacetate [extracellular space] + butyrate (n-c4:0) [cytosol] ⇌ acetoacetate [cytosol] + butyrate (n-c4:0) [extracellular space]
   Genes: Slc16a1

248. Butyrate transport via proton symport, reversible
   H+ [extracellular space] + butyrate (n-c4:0) [extracellular space] ⇌ H+ [cytosol] + butyrate (n-c4:0) [cytosol]
   Genes: Slc16a1

249. HMR_0155
   butyrate (n-c4:0) [extracellular space] ⇌ butyrate (n-c4:0) [cytosol]
   Genes: Slc27a6 or Fabp3 or Slc27a1 or Cd36 or Slc27a3 or LOC100754451 or Fabp1 or Fabp7 or Fabp5 or Slc27a4 or Fabp6 or Fabp4 or Fabp12 or Fabp9

250. Major Facilitator(MFS) TCDB:2.A.1.13.1
   butyrate (n-c4:0) [cytosol] + pyruvate [extracellular space] ⇌ pyruvate [cytosol] + butyrate (n-c4:0) [extracellular space]
   Genes: Slc16a1

251. 2-oxoglutarate/Butyrate extracellular transport
   2-oxoglutarate [extracellular space] + butyrate (n-c4:0) [cytosol] ⇌ 2-oxoglutarate [cytosol] + butyrate (n-c4:0) [extracellular space]
   Genes: Slc16a1

252. 2-oxoglutarate/Formate extracellular transport
   formate [cytosol] + 2-oxoglutarate [extracellular space] ⇌ 2-oxoglutarate [cytosol] + formate [extracellular space]
   Genes: Slc16a1

253. 2-oxoglutarate/Propionate extracellular transport
   2-oxoglutarate [extracellular space] + propionate (n-c3:0) [cytosol] ⇌ 2-oxoglutarate [cytosol] + propionate (n-c3:0) [extracellular space]
   Genes: Slc16a1

254. 2-oxoglutarate/Lactate extracellular transport
   (s)-lactate [cytosol] + 2-oxoglutarate [extracellular space] ⇌ 2-oxoglutarate [cytosol] + (s)-lactate [extracellular space]
   Genes: Slc16a1

255. 2-oxoglutarate/retinoate extracellular transport
   2-oxoglutarate [extracellular space] + retinoate [cytosol] ⇌ 2-oxoglutarate [cytosol] + retinoate [extracellular space]
   Genes: Slc16a1

256. Major Facilitator(MFS) TCDB:2.A.1.13.1
   retinoate [cytosol] + pyruvate [extracellular space] ⇌ pyruvate [cytosol] + retinoate [extracellular space]
   Genes: Slc16a1

257. Major Facilitator (Mfs) Tcdb:2.A.1.13.1
   formate [cytosol] + pyruvate [extracellular space] ⇌ pyruvate [cytosol] + formate [extracellular space]
   Genes: Slc16a1

258. Formate/Propionate extracellular transport
   formate [extracellular space] + propionate (n-c3:0) [cytosol] ⇌ formate [cytosol] + propionate (n-c3:0) [extracellular space]
   Genes: Slc16a1

259. Formate/Lactate extracellular transport
   (s)-lactate [cytosol] + formate [extracellular space] ⇌ formate [cytosol] + (s)-lactate [extracellular space]
   Genes: Slc16a1

260. Formate/Butyrate extracellular transport
   butyrate (n-c4:0) [cytosol] + formate [extracellular space] ⇌ formate [cytosol] + butyrate (n-c4:0) [extracellular space]
   Genes: Slc16a1

261. Major Facilitator(MFS) TCDB:2.A.1.13.1
   butyrate (n-c4:0) [cytosol] + propionate (n-c3:0) [extracellular space] ⇌ butyrate (n-c4:0) [extracellular space] + propionate (n-c3:0) [cytosol]
   Genes: Slc16a1

262. Butyrate/Acetoacetate extracellular transport
   (s)-lactate [extracellular space] + butyrate (n-c4:0) [cytosol] ⇌ (s)-lactate [cytosol] + butyrate (n-c4:0) [extracellular space]
   Genes: Slc16a1

263. Butyrate/retinoate extracellular transport
   butyrate (n-c4:0) [extracellular space] + retinoate [cytosol] ⇌ butyrate (n-c4:0) [cytosol] + retinoate [extracellular space]
   Genes: Slc16a1

264. Butyrate/3-hydroxybutyrate extracellular transport
   (r)-3-hydroxybutanoate [cytosol] + butyrate (n-c4:0) [extracellular space] ⇌ (r)-3-hydroxybutanoate [extracellular space] + butyrate (n-c4:0) [cytosol]
   Genes: Slc16a1

265. 3-hydroxybutyrate/lactate extracellular transport
   (s)-lactate [extracellular space] + (r)-3-hydroxybutanoate [cytosol] ⇌ (s)-lactate [cytosol] + (r)-3-hydroxybutanoate [extracellular space]
   Genes: Slc16a1

266. 3-hydroxybutyrate/retinoate extracellular transport
   (r)-3-hydroxybutanoate [cytosol] + retinoate [extracellular space] ⇌ (r)-3-hydroxybutanoate [extracellular space] + retinoate [cytosol]
   Genes: Slc16a1

267. Formate/retinoate extracellular transport
   formate [extracellular space] + retinoate [cytosol] ⇌ formate [cytosol] + retinoate [extracellular space]
   Genes: Slc16a1

268. Major Facilitator(MFS) TCDB:2.A.1.13.1
   retinoate [cytosol] + propionate (n-c3:0) [extracellular space] ⇌ propionate (n-c3:0) [cytosol] + retinoate [extracellular space]
   Genes: Slc16a1

269. Propionate Transport by Smct1
   sodium [extracellular space] + propionate (n-c3:0) [extracellular space] ⇌ sodium [cytosol] + propionate (n-c3:0) [cytosol]
   Genes: Slc5a8

270. Major Facilitator(MFS) TCDB:2.A.1.13.1
   propionate (n-c3:0) [cytosol] + pyruvate [extracellular space] ⇌ pyruvate [cytosol] + propionate (n-c3:0) [extracellular space]
   Genes: Slc16a1

271. Major Facilitator(MFS) TCDB:2.A.1.13.1
   (s)-lactate [cytosol] + propionate (n-c3:0) [extracellular space] ⇌ (s)-lactate [extracellular space] + propionate (n-c3:0) [cytosol]
   Genes: Slc16a1

272. L-lactate reversible transport via proton symport
   H+ [extracellular space] + (s)-lactate [extracellular space] ⇌ H+ [cytosol] + (s)-lactate [cytosol]
   Genes: Slc16a7 or Slc16a8 or Slc16a1 or Slc16a3 or Bsg

273. Major Facilitator(MFS) TCDB:2.A.1.13.1
   (s)-lactate [cytosol] + pyruvate [extracellular space] ⇌ pyruvate [cytosol] + (s)-lactate [extracellular space]
   Genes: Slc16a1

274. Lactate/retinoate extracellular transport
   (s)-lactate [extracellular space] + retinoate [cytosol] ⇌ (s)-lactate [cytosol] + retinoate [extracellular space]
   Genes: Slc16a1

275. transport of ubiquinol into lymph
   ubiquinol-10 [cytosol] ⇌ ubiquinol-10 [extracellular space]

276. Organic anion transporter 5 Utilized transport
   prostaglandin a2 [extracellular space] ⇌ prostaglandin a2 [cytosol]
   Genes: LOC100758921

277. Organic anion transporter 5 Utilized transport
   prostaglandin-b1 [extracellular space] ⇌ prostaglandin-b1 [cytosol]
   Genes: LOC100758921

278. Organic anion transporter 5 Utilized transport
   prostaglandin e3 [extracellular space] ⇌ prostaglandin e3 [cytosol]
   Genes: LOC100758921

279. ribose transport in via proton symporter
   H+ [extracellular space] + d-ribose [extracellular space] → H+ [cytosol] + d-ribose [cytosol]

280. Export Mediated by ATP Binding Cassette (ABC) Transporters
   atp c10h12n5o13p3 [cytosol] + h2o [cytosol] + sphingosine 1-phosphate [cytosol] → H+ [cytosol] + phosphate [cytosol] + adp c10h12n5o10p2 [cytosol] + sphingosine 1-phosphate [extracellular space]
   Genes: Abcc1 or Abca1

281. sphingosine-1-phosphate transport
   sphingosine 1-phosphate [cytosol] ⇌ sphingosine 1-phosphate [extracellular space]
   Genes: Spns1 or Spns2 or Spns3

282. SameRxns050
   hypothiocyanite [cytosol] ⇌ hypothiocyanite [extracellular space]

283. SameRxns069
   hypochlorous acid [cytosol] ⇌ hypochlorous acid [extracellular space]

284. SameRxns117
   alloxan [cytosol] ⇌ alloxan [extracellular space]

285. SameRxns139
   spermidine dialdehyde [cytosol] ⇌ spermidine dialdehyde [extracellular space]

286. Transport of 3Alpha, 7Alpha, 12Alpha-Trihydroxy-5Beta-Cholestanoate, Active Transport
   atp c10h12n5o13p3 [cytosol] + h2o [cytosol] + 3alpha,7alpha,12alpha-trihydroxy-5beta-cholestanoate [cytosol] → H+ [cytosol] + phosphate [cytosol] + adp c10h12n5o10p2 [cytosol] + 3alpha,7alpha,12alpha-trihydroxy-5beta-cholestanoate [extracellular space]
   Genes: Abcc3 or Abcb11

287. Transport of 3Alpha, 7Alpha, 12Alpha-Trihydroxy-5Beta-Cholestanoate, Sodium Symport
   sodium [cytosol] + 3alpha,7alpha,12alpha-trihydroxy-5beta-cholestanoate [cytosol] ⇌ sodium [extracellular space] + 3alpha,7alpha,12alpha-trihydroxy-5beta-cholestanoate [extracellular space]
   Genes: Slc10a1 or Slc10a2 or Slc10a7 or Slc10a4 or Slc10a5

288. Transport of 7Z, 10Z-Hexadecadienoic Acid into Extracellular Space
   atp c10h12n5o13p3 [cytosol] + h2o [cytosol] + 7z,10z-hexadecadienoic acid [cytosol] → H+ [cytosol] + phosphate [cytosol] + adp c10h12n5o10p2 [cytosol] + 7z,10z-hexadecadienoic acid [extracellular space]

289. thymidine transport (1:2 Na/Thymd cotransport)
   2 sodium [extracellular space] + thymidine c10h14n2o5 [extracellular space] → 2 sodium [cytosol] + thymidine c10h14n2o5 [cytosol]
   Genes: LOC100758335

290. thymd transport
   thymidine c10h14n2o5 [extracellular space] ⇌ thymidine c10h14n2o5 [cytosol]
   Genes: Slc29a2 or LOC100754792

291. thymine reversible transport via facilated diffusion
   thymine c5h6n2o2 [extracellular space] ⇌ thymine c5h6n2o2 [cytosol]
   Genes: Slc29a2 or LOC100754792

292. xenobiotic transport
   tolbutamide c [extracellular space] ⇌ tolbutamide c [cytosol]
   Genes: Abcb1

293. uracil transport via facilated diffusion
   uracil [extracellular space] ⇌ uracil [cytosol]
   Genes: Slc29a2 or LOC100754792

294. Urea transport via facilitate diffusion
   urea ch4n2o [extracellular space] ⇌ urea ch4n2o [cytosol]
   Genes: LOC100773795 or LOC100774089 or Slc5a5 or Slc5a1 or Aqp8 or Aqp9 or Aqp10 or Aqp7 or Aqp3 or LOC113833667

295. urea, water cotransport
   h2o [extracellular space] + urea ch4n2o [extracellular space] ⇌ h2o [cytosol] + urea ch4n2o [cytosol]
   Genes: Slc5a1

296. uridine facilated transport in cytosol
   uridine [extracellular space] ⇌ uridine [cytosol]
   Genes: Slc29a2 or LOC100754792

297. uridine transport in via sodium symport
   sodium [extracellular space] + uridine [extracellular space] → sodium [cytosol] + uridine [cytosol]
   Genes: LOC100751684 or Slc28a2 or LOC100758335

298. Vitamin D3 uptake
   calciol; (+)-vitamin d3 [extracellular space] → calciol; (+)-vitamin d3 [cytosol]
   Genes: Got2 or Cd36

299. xenobiotic transport
   omega hydroxy dodecanoate (n-c12:0) [extracellular space] ⇌ omega hydroxy dodecanoate (n-c12:0) [cytosol]

300. xenobiotic transport
   omega hydroxy tetradecanoate (n-c14:0) [extracellular space] ⇌ omega hydroxy tetradecanoate (n-c14:0) [cytosol]

301. Transport of 5Beta-Cholestane-3Alpha, 7Alpha, 26-Triol, Active Transport
   atp c10h12n5o13p3 [cytosol] + h2o [cytosol] + 3alpha,7alpha,26-trihydroxy-5beta-cholestane [cytosol] → H+ [cytosol] + phosphate [cytosol] + adp c10h12n5o10p2 [cytosol] + 5beta-cholestane-3alpha,7alpha,26-triol [extracellular space]
   Genes: Abcb11 or Abcc3 or Abcc2

302. Transport of 7Alpha-Hydroxycholest-4-En-3-One, Active Transport
   atp c10h12n5o13p3 [cytosol] + h2o [cytosol] + 7alpha-hydroxycholest-4-en-3-one [cytosol] → H+ [cytosol] + phosphate [cytosol] + adp c10h12n5o10p2 [cytosol] + 7alpha-hydroxycholest-4-en-3-one [extracellular space]
   Genes: Abcb11 or Abcc3 or Abcc2

303. Transport of 7Alpha-Hydroxycholest-4-En-3-One, Sodium Symport
   sodium [cytosol] + 7alpha-hydroxycholest-4-en-3-one [cytosol] ⇌ sodium [extracellular space] + 7alpha-hydroxycholest-4-en-3-one [extracellular space]
   Genes: Slc10a1

304. Transport of 7Alpha, 12Alpha-Dihydroxycholest-4-En-3-One, Active Transport
   atp c10h12n5o13p3 [cytosol] + h2o [cytosol] + 7alpha,12alpha-dihydroxycholest-4-en-3-one [cytosol] → H+ [cytosol] + phosphate [cytosol] + adp c10h12n5o10p2 [cytosol] + 7alpha,12alpha-dihydroxycholest-4-en-3-one [extracellular space]
   Genes: Abcb11 or Abcc3 or Abcc2

305. Transport of 1-Gamma-Linolenoyl-Cholesterol, Cholesterol-Ester (18:3, Delta 6, 9, 12)
   1-gamma-linolenoyl-cholesterol, cholesterol-ester (18:3, delta 6, 9, 12) [extracellular space] ⇌ 1-gamma-linolenoyl-cholesterol, cholesterol-ester (18:3, delta 6, 9, 12) [cytosol]

306. Transport of 1-Timnodnoyl-Cholesterol, Cholesterol-Ester (20:5, Delta 5, 8, 11, 14, 17)
   1-timnodnoyl-cholesterol, cholesterol-ester (20:5, delta 5,8,11,14,17) [extracellular space] ⇌ 1-timnodnoyl-cholesterol, cholesterol-ester (20:5, delta 5,8,11,14,17) [cytosol]

307. Transport of Cholesteryl Docosahexanoate, Cholesterol-Ester (22:6, Delta 4, 7, 10, 13, 16, 19)
   cholesteryl docosahexanoate, cholesterol-ester (22:6, delta 4,7,10,13,16,19) [extracellular space] ⇌ cholesteryl docosahexanoate, cholesterol-ester (22:6, delta 4,7,10,13,16,19) [cytosol]

308. cholesterol ester transporter
   cholesterol ester [extracellular space] ⇌ cholesterol ester [cytosol]

309. ApoA1 vesicular transport
   apoa1 [cytosol] ⇌ apoa1 [extracellular space]

310. ATP-binding Cassette (ABC) TCDB:3.A.1.208.9
   h2o [endoplasmic reticulum] + atp c10h12n5o13p3 [endoplasmic reticulum] + bilirubin beta-diglucuronide [endoplasmic reticulum] → H+ [endoplasmic reticulum] + adp c10h12n5o10p2 [endoplasmic reticulum] + phosphate [endoplasmic reticulum] + bilirubin beta-diglucuronide [extracellular space]
   Genes: Abcc3

311. Vesicular transport
   h2o [peroxisome] + atp c10h12n5o13p3 [peroxisome] + taurochenodeoxycholate [peroxisome] → H+ [peroxisome] + adp c10h12n5o10p2 [peroxisome] + phosphate [peroxisome] + taurochenodeoxycholate [extracellular space]

312. Glycoside-Pentoside-Hexuronide (GPH):Cation Symporter TCDB:2.A.28.1.1
   2 sodium [extracellular space] + taurochenodeoxycholate [extracellular space] → 2 sodium [cytosol] + taurochenodeoxycholate [cytosol]
   Genes: Slc10a1

313. Active transport
   H+ [extracellular space] + citrate [extracellular space] ⇌ H+ [cytosol] + citrate [cytosol]

314. Tcdb:2.A.47.1.9 Tcdb:2.A.29.7.2
   sodium [extracellular space] + citrate [extracellular space] → citrate [cytosol] + sodium [cytosol]
   Genes: Slc25a1 or Slc13a5

315. Glycoside-Pentoside-Hexuronide (GPH):Cation Symporter TCDB:2.A.28.1.1
   2 sodium [extracellular space] + tauroursodeoxycholate [extracellular space] → 2 sodium [cytosol] + tauroursodeoxycholate [cytosol]
   Genes: Slc10a1

316. Glycoside-Pentoside-Hexuronide (GPH):Cation Symporter TCDB:2.A.28.1.1
   2 sodium [extracellular space] + glycoursodeoxycholate [extracellular space] → 2 sodium [cytosol] + glycoursodeoxycholate [cytosol]
   Genes: Slc10a1

317. ATP-binding Cassette (ABC) TCDB:3.A.1.211.1
   atp c10h12n5o13p3 [cytosol] + h2o [cytosol] + arachidonic acid [cytosol] → H+ [cytosol] + phosphate [cytosol] + adp c10h12n5o10p2 [cytosol] + arachidonic acid [extracellular space]
   Genes: Abca1

318. Arachidonate (N-C18:1) Transport by FATP
   atp c10h12n5o13p3 [cytosol] + CoA [cytosol] + arachidonic acid [extracellular space] → amp c10h12n5o7p [cytosol] + diphosphate [cytosol] + c20:4-coa [cytosol]
   Genes: Slc27a1 or Slc27a4 or Cd36

319. ATP-binding Cassette (ABC) TCDB:3.A.1.211.1
   atp c10h12n5o13p3 [cytosol] + h2o [cytosol] + gm4-pool [cytosol] → H+ [cytosol] + phosphate [cytosol] + adp c10h12n5o10p2 [cytosol] + gm4-pool [extracellular space]
   Genes: Abca1

320. ATP-binding Cassette (ABC) TCDB:3.A.1.208.15
   atp c10h12n5o13p3 [cytosol] + h2o [cytosol] + reduced glutathione [cytosol] → H+ [cytosol] + phosphate [cytosol] + adp c10h12n5o10p2 [cytosol] + reduced glutathione [extracellular space]
   Genes: Abcc5

321. ATP-binding Cassette (ABC) TCDB:3.A.1.208.15
   atp c10h12n5o13p3 [cytosol] + h2o [cytosol] + glutathionyl-leuc4 [cytosol] → H+ [cytosol] + phosphate [cytosol] + adp c10h12n5o10p2 [cytosol] + glutathionyl-leuc4 [extracellular space]
   Genes: Abcc5

322. ATP-binding Cassette (ABC) TCDB:3.A.1.208.15
   atp c10h12n5o13p3 [cytosol] + h2o [cytosol] + s-glutathionyl-2-4-dinitrobenzene [cytosol] → H+ [cytosol] + phosphate [cytosol] + adp c10h12n5o10p2 [cytosol] + s-glutathionyl-2-4-dinitrobenzene [extracellular space]
   Genes: Abcc5

323. ATP-binding Cassette (ABC) TCDB:3.A.1.208.15
   atp c10h12n5o13p3 [cytosol] + h2o [cytosol] + s-glutathionyl-ethacrynic-acid [cytosol] → H+ [cytosol] + phosphate [cytosol] + adp c10h12n5o10p2 [cytosol] + s-glutathionyl-ethacrynic-acid [extracellular space]
   Genes: Abcc5

324. ATP-binding Cassette (ABC) TCDB:3.A.1.208.7
   atp c10h12n5o13p3 [cytosol] + h2o [cytosol] + urate c5h4n4o3 [cytosol] → H+ [cytosol] + phosphate [cytosol] + adp c10h12n5o10p2 [cytosol] + urate c5h4n4o3 [extracellular space]
   Genes: Abcc4

325. Organic anion transporter 5 Utilized transport
   leukotriene c4 er [extracellular space] ⇌ leukotriene c4 er [cytosol]
   Genes: LOC100758921

326. Transport of 3-Hydroxy-Sebacic Acid, Extracellular
   3-Hydroxydecanedioic acid [cytosol] → 3-Hydroxydecanedioic acid [extracellular space]

327. Transport of 3-Hydoxy-Suberic Acid, Extracellular
   3-Hydroxysuberic acid [cytosol] → 3-Hydroxysuberic acid [extracellular space]

328. Glucuronidated Compound Transport (CA-24G)
   cholic acid-24glucuronide, ca-24g [cytosol] ⇌ cholic acid-24glucuronide, ca-24g [endoplasmic reticulum]

329. Glucuronidated Compound Transport (CDCA-24G)
   chenodeoxycholic acid-24glucuronide, cdca-24g [cytosol] ⇌ chenodeoxycholic acid-24glucuronide, cdca-24g [endoplasmic reticulum]

330. Glucuronidated Compound Transport (CDCA-3G)
   chenodeoxycholic acid-3glucuronide, cdca-3g [cytosol] ⇌ chenodeoxycholic acid-3glucuronide, cdca-3g [endoplasmic reticulum]

331. Glucuronidated Compound Transport (DCA-24g)
   deoxycholic acid-24glucuronide, cda-24g [cytosol] ⇌ deoxycholic acid-24glucuronide, cda-24g [endoplasmic reticulum]

332. Glucuronidated Compound Transport (DCA-3G)
   deoxycholic acid-3glucuronide, cda-3g [cytosol] ⇌ deoxycholic acid-3glucuronide, cda-3g [endoplasmic reticulum]

333. Glucuronidated Compound Transport (HCA-24G)
   hyocholic acid-24glucuronide, hca-24g [cytosol] ⇌ hyocholic acid-24glucuronide, hca-24g [endoplasmic reticulum]

334. Glucuronidated Compound Transport (HCA-6G)
   hyocholic acid-6glucuronide, hca-6g [cytosol] ⇌ hyocholic acid-6glucuronide, hca-6g [endoplasmic reticulum]

335. Glucuronidated Compound Transport (HDCA-6G)
   hyodeoxycholic acid-6glucuronide, hdca-6g [cytosol] ⇌ hyodeoxycholic acid-6glucuronide, hdca-6g [endoplasmic reticulum]

336. Bile salt transport (hyodeoxycholic acid)
   hyodesoxycholic acid [cytosol] ⇌ hyodesoxycholic acid [endoplasmic reticulum]

337. Formation of Glycerol-3-Phosphate
   glycerol 2-phosphate ⇌ glycerol 3-phosphate  (cytosol)

338. HMR 8023
   peptidyl-l-lysine [cytosol] ⇌ peptidyl-l-lysine [extracellular space]

339. Transport of 7, 10, 13-Hexadecatrienoic Acid into Extracellular Space
   atp c10h12n5o13p3 [cytosol] + h2o [cytosol] + (z,z,z)-7,10,13-hexadecatrienoic acid [cytosol] → H+ [cytosol] + phosphate [cytosol] + adp c10h12n5o10p2 [cytosol] + (z,z,z)-7,10,13-hexadecatrienoic acid [extracellular space]

340. Transport of Trans-Delta-2-Heptadecanoic Acid, Extracellular
   atp c10h12n5o13p3 [cytosol] + h2o [cytosol] + trans-delta-2-heptadecanoic acid [cytosol] → H+ [cytosol] + phosphate [cytosol] + adp c10h12n5o10p2 [cytosol] + trans-delta-2-heptadecanoic acid [extracellular space]

341. Transport of Trans, Cis, Cis-2, 11, 14-Eicosatrienoic Acid
   atp c10h12n5o13p3 [cytosol] + h2o [cytosol] + trans,cis,cis-2,11,14-eicosatrienoic acid [cytosol] → H+ [cytosol] + phosphate [cytosol] + adp c10h12n5o10p2 [cytosol] + trans,cis,cis-2,11,14-eicosatrienoic acid [extracellular space]

342. Ganglioside Ga1 (Asialo Gm1) Endocytosis
   gibberellin a1(1-) [extracellular space] → gibberellin a1(1-) [lysosome]

343. 12-Dehydrocholic acid ABC bile acid transporter
   atp c10h12n5o13p3 [cytosol] + h2o [cytosol] + 12-dehydrocholic acid; 12-oxodeoxycholic acid; 12oxo-3alpha,7alpha-dihydroxy-5beta-cholan-24-oic acid [cytosol] → H+ [cytosol] + phosphate [cytosol] + adp c10h12n5o10p2 [cytosol] + 12-dehydrocholic acid; 12-oxodeoxycholic acid; 12oxo-3alpha,7alpha-dihydroxy-5beta-cholan-24-oic acid [extracellular space]
   Genes: Abcc3 or Abcb11 or Abcc2 or Abcc4

344. 12-Dehydrocholic acid transport via sodium cotransport
   12-dehydrocholic acid; 12-oxodeoxycholic acid; 12oxo-3alpha,7alpha-dihydroxy-5beta-cholan-24-oic acid [extracellular space] + 2 sodium [extracellular space] → 12-dehydrocholic acid; 12-oxodeoxycholic acid; 12oxo-3alpha,7alpha-dihydroxy-5beta-cholan-24-oic acid [cytosol] + 2 sodium [cytosol]
   Genes: Slc10a1 or Slc10a2

345. 3-Dehydrochenodeoxycholic acid ABC bile acid transporter
   atp c10h12n5o13p3 [cytosol] + h2o [cytosol] + 3-dehydrochenodeoxychollyc acid; 7oxo-3alpha-hydroxy-5beta-cholan-24-oic acid [cytosol] → H+ [cytosol] + phosphate [cytosol] + adp c10h12n5o10p2 [cytosol] + 3-dehydrochenodeoxychollyc acid; 7oxo-3alpha-hydroxy-5beta-cholan-24-oic acid [extracellular space]
   Genes: Abcc3 or Abcb11 or Abcc2 or Abcc4

346. 3-Dehydrochenodeoxycholic acid transport via sodium cotransport
   2 sodium [extracellular space] + 3-dehydrochenodeoxychollyc acid; 7oxo-3alpha-hydroxy-5beta-cholan-24-oic acid [extracellular space] → 2 sodium [cytosol] + 3-dehydrochenodeoxychollyc acid; 7oxo-3alpha-hydroxy-5beta-cholan-24-oic acid [cytosol]
   Genes: Slc10a1 or Slc10a2

347. 3-Dehydrocholic acid  ABC bile acid transporter
   atp c10h12n5o13p3 [cytosol] + h2o [cytosol] + 3-dehydrocholic acid; 3oxo-7alpha,12alpha-dihydroxy-5beta-cholan-24-oic acid [cytosol] → H+ [cytosol] + phosphate [cytosol] + adp c10h12n5o10p2 [cytosol] + 3-dehydrocholic acid; 3oxo-7alpha,12alpha-dihydroxy-5beta-cholan-24-oic acid [extracellular space]
   Genes: Abcc3 or Abcb11 or Abcc2 or Abcc4